One subsystem of EMBL GEMs Lysinibacillus fusiformis RB 21, a genome-scale metabolic model of Lysinibacillus fusiformis RB 21: 3 reactions and 2 genes.
The model file names no subsystems; reactions are grouped by the subsystem or pathway that their identifiers have in BiGG, VMH, KEGG or MetaCyc, so a group may be only a fragment of its pathway.

- ATP + (R)-Glycerate => 3-Phospho-D-glycerate + ADP + H+ in the cytosol. Glycerate kinase (EC 2.7.1.31), encoded by HR49_RS04255 [WP_036120376_1].
- Glyoxylate + H+ + NADH => Glycolate + NAD+ in the cytosol. Glycolate dehydrogenase (NAD) (EC 1.1.1.79), encoded by HR49_RS21770 [WP_036122722_1].
- Glyoxylate + H+ + NADPH => Glycolate + NADP+ in the cytosol. Glycolate dehydrogenase (NADP) (EC 1.1.1.79), encoded by HR49_RS21770 [WP_036122722_1].

Genes: HR49_RS04255, HR49_RS21770

Subsystem: Glyoxylate Metabolism